Cofactor and Prosthetic Group Biosynthesis in Achromobacter xylosoxidans (part 1 of 2)
Subsystem of Achromobacter xylosoxidans GCA_039674625.1 (cristalzucsd/Achromobacter_xylosoxidans), a genome-scale metabolic model of Achromobacter xylosoxidans. It holds 191 reactions and 155 genes.
The model file names no subsystems; reactions are grouped by the subsystem or pathway that their identifiers have in BiGG, VMH, KEGG or MetaCyc, so a group may be only a fragment of its pathway.

1. 3,4-Dihydroxy-2-butanone-4-phosphate synthase, EC 4.1.99.12
   D-Ribulose 5-phosphate -> H+ + 3,4-dihydroxy-2-butanone 4-phosphate + Formate  (cytoplasm)
   Genes: G_MEN5397796__46__1 [MEN5397796.1] or G_MEN5395862__46__1 [MEN5395862.1]
   KEGG R07281; MetaNetX MNXR97178

2. Riboflavin synthase, EC 2.5.1.9, 2.5.1.78
   4-(1-D-Ribitylamino)-5-aminouracil + 3,4-dihydroxy-2-butanone 4-phosphate -> 6,7-Dimethyl-8-(1-D-ribityl)lumazine + Phosphate + 2 H2O  (cytoplasm)
   Genes: G_MEN5398919__46__1 [MEN5398919.1] or G_MEN5397795__46__1 [MEN5397795.1]
   KEGG R04457; MetaNetX MNXR97501

3. Riboflavin synthase, EC 2.5.1.9
   2 6,7-Dimethyl-8-(1-D-ribityl)lumazine -> 4-(1-D-Ribitylamino)-5-aminouracil + Riboflavin  (cytoplasm)
   Genes: G_MEN5398919__46__1 [MEN5398919.1]
   Rhea 20773, 20774; KEGG R00066; MetaNetX MNXR103430

4. Riboflavin kinase, EC 2.7.1.26
   ATP + Riboflavin -> H+ + ADP + FMN  (cytoplasm)
   Genes: G_MEN5397100__46__1 [MEN5397100.1]
   Rhea 14360, 14359; KEGG R00549; MetaNetX MNXR103429

5. FMN adenylyltransferase, EC 2.7.7.2
   H+ + ATP + FMN -> Diphosphate + FAD  (cytoplasm)
   Genes: G_MEN5397100__46__1 [MEN5397100.1]
   Rhea 17239, 17240; KEGG R00161; MetaNetX MNXR95501

6. FMN reductase, EC 1.5.1.41, 1.5.1.42, 1.5.1.36, 1.5.1.39, 1.5.1.-
   H+ + FMN + NADH -> NAD+ + Reduced FMN  (cytoplasm)
   Genes: G_MEN5400197__46__1 [MEN5400197.1] or G_MEN5399374__46__1 [MEN5399374.1]
   Rhea 21620, 21622; KEGG R05705; MetaNetX MNXR99607

7. FMN reductase, EC 1.5.1.38, 1.5.1.39, 1.5.1.-
   H+ + FMN + NADPH -> NADP+ + Reduced FMN  (cytoplasm)
   Genes: G_MEN5399374__46__1 [MEN5399374.1]
   Rhea 21625, 50759; KEGG R05706; MetaNetX MNXR99597

8. Flavin reductase, EC 1.5.1.41, 1.5.1.30
   H+ + Riboflavin + NADPH -> NADP+ + Reduced riboflavin  (cytoplasm)
   Genes: G_MEN5400197__46__1 [MEN5400197.1] or G_MEN5398135__46__1 [MEN5398135.1]
   Rhea 19378, 19379; KEGG R05707; MetaNetX MNXR99601

9. Flavin reductase (NAD), EC 1.5.1.41, 1.5.1.36
   H+ + Riboflavin + NADH -> NAD+ + Reduced riboflavin  (cytoplasm)
   Genes: G_MEN5400197__46__1 [MEN5400197.1]
   Rhea 31458, 31457; KEGG R09750; MetaNetX MNXR99602

10. Glutathione oxidoreductase, EC 1.8.1.7
   H+ + NADPH + Oxidized glutathione <-> 2 Reduced glutathione + NADP+  (cytoplasm)
   Genes: G_MEN5401063__46__1 [MEN5401063.1]
   Rhea 11740, 11743; KEGG R00115; MetaNetX MNXR100098

11. Formaldehyde glutathione ligase (spontaneous), EC 4.4.1.22
   Reduced glutathione + Formaldehyde <-> Hydroxymethylglutathione  (cytoplasm)
   Genes: none (spontaneous)
   Rhea 22488, 22490; KEGG R06982; MetaNetX MNXR99239

12. Formaldehyde dehydrogenase, EC 1.1.1.284
   NAD+ + Hydroxymethylglutathione <-> H+ + S-Formylglutathione + NADH  (cytoplasm)
   Genes: G_MEN5400620__46__1 [MEN5400620.1]
   Rhea 19985, 19987; KEGG R06983; MetaNetX MNXR99237

13. S-Formylglutathione hydralase, EC 3.1.2.12
   H2O + S-Formylglutathione -> H+ + Reduced glutathione + Formate  (cytoplasm)
   Genes: G_MEN5400443__46__1 [MEN5400443.1] or G_MEN5400443__46__1 [MEN5400443.1]
   Rhea 14963, 14964; KEGG R00527; MetaNetX MNXR104357

14. Hydroxymethylpyrimidine kinase (ATP), EC 2.7.1.49
   ATP + 4-Amino-5-hydroxymethyl-2-methylpyrimidine -> H+ + 4-Amino-2-methyl-5-phosphomethylpyrimidine + ADP  (cytoplasm)
   Genes: G_MEN5400167__46__1 [MEN5400167.1] or G_MEN5401443__46__1 [MEN5401443.1]
   MetaNetX MNXR143164

15. Phosphomethylpyrimidine kinase, EC 2.7.4.7
   4-Amino-2-methyl-5-phosphomethylpyrimidine + ATP -> ADP + 2-Methyl-4-amino-5-hydroxymethylpyrimidine diphosphate  (cytoplasm)
   Genes: G_MEN5400167__46__1 [MEN5400167.1] or G_MEN5401443__46__1 [MEN5401443.1]
   MetaNetX MNXR143305

16. Thiamine-phosphate diphosphorylase, EC 2.5.1.3
   H+ + 2-Methyl-4-amino-5-hydroxymethylpyrimidine diphosphate + 4-Methyl-5-(2-phosphoethyl)-thiazole -> Diphosphate + Thiamin monophosphate  (cytoplasm)
   Genes: G_MEN5401444__46__1 [MEN5401444.1]
   Rhea 22328, 22329; KEGG R03223; MetaNetX MNXR104908

17. Thiamine-phosphate kinase, EC 2.7.4.16
   ATP + Thiamin monophosphate -> Thiamine diphosphate + ADP  (cytoplasm)
   Genes: G_MEN5397793__46__1 [MEN5397793.1]
   Rhea 15913, 15916; KEGG R00617; MetaNetX MNXR104907

18. 2-Methyl-4-amino-5-hydroxymethylpyrimidine diphosphatase
   H2O + 2-Methyl-4-amino-5-hydroxymethylpyrimidine diphosphate -> H+ + 4-Amino-2-methyl-5-phosphomethylpyrimidine + Phosphate  (cytoplasm)
   Genes: G_MEN5398980__46__1 [MEN5398980.1]
   MetaNetX MNXR142616

19. NAD kinase, EC 2.7.1.23
   NAD+ + ATP -> H+ + ADP + NADP+  (cytoplasm)
   Genes: G_MEN5399806__46__1 [MEN5399806.1]
   Rhea 18631, 18632; KEGG R00104; MetaNetX MNXR101882

20. Isochorismate synthase, EC 5.4.4.2
   Chorismate -> Isochorismate  (cytoplasm)
   Genes: G_MEN5398602__46__1 [MEN5398602.1]
   Rhea 18986, 18985; KEGG R01717; MetaNetX MNXR100784

21. Isochorismatase, EC 3.3.2.1
   Isochorismate + H2O -> Pyruvate + 2,3-Dihydro-2,3-dihydroxybenzoate  (cytoplasm)
   Genes: G_MEN5401449__46__1 [MEN5401449.1] or G_MEN5399872__46__1 [MEN5399872.1] or G_MEN5396974__46__1 [MEN5396974.1]
   Rhea 11112, 11115; KEGG R03037; MetaNetX MNXR100785

22. 1-deoxy-D-xylulose 5-phosphate synthase, EC 2.2.1.7
   H+ + Glyceraldehyde 3-phosphate + Pyruvate -> 1-deoxy-D-xylulose 5-phosphate + CO2  (cytoplasm)
   Genes: G_MEN5396484__46__1 [MEN5396484.1]
   Rhea 12605, 12607; KEGG R05636; MetaNetX MNXR97831

23. Thiazole phosphate synthesis
   IscS with bound sulfur + H+ + 1-deoxy-D-xylulose 5-phosphate + ATP + Dehydroglycine + NADPH -> Diphosphate + NADP+ + 2 H2O + 4-Methyl-5-(2-phosphoethyl)-thiazole + AMP + IscS sulfur acceptor protein + CO2  (cytoplasm)
   Genes: G_MEN5397175__46__1 [MEN5397175.1] and G_MEN5396309__46__1 [MEN5396309.1]
   MetaNetX MNXR104861

24. ISC Cysteine desulfuration
   L-Cysteine + IscS sulfur acceptor protein -> IscS with bound sulfur + L-Alanine  (cytoplasm)
   Genes: G_MEN5397175__46__1 [MEN5397175.1]
   MetaNetX MNXR100790

25. Alanine transaminase
   Pyridoxal 5'-phosphate + L-Alanine -> Pyridoxamine 5'-phosphate + Pyruvate  (cytoplasm)
   Genes: G_MEN5395904__46__1 [MEN5395904.1] or G_MEN5398796__46__1 [MEN5398796.1] or G_MEN5398290__46__1 [MEN5398290.1]
   Rhea 30025, 30026; MetaNetX MNXR95699

26. Pyridoxamine 5'-phosphate oxidase, EC 1.4.3.5
   O2 + Pyridoxamine 5'-phosphate + H2O -> Pyridoxal 5'-phosphate + Ammonium + Hydrogen peroxide  (cytoplasm)
   Genes: G_MEN5398579__46__1 [MEN5398579.1]
   Rhea 15818, 15819; KEGG R00277; MetaNetX MNXR103355

27. D-alanine transaminase
   Pyridoxal 5'-phosphate + D-Alanine -> Pyridoxamine 5'-phosphate + Pyruvate  (cytoplasm)
   Genes: G_MEN5398290__46__1 [MEN5398290.1] or G_MEN5395904__46__1 [MEN5395904.1] or G_MEN5398796__46__1 [MEN5398796.1]
   Rhea 28565, 28562; KEGG R01147; MetaNetX MNXR95697

28. Hypothetical enyme, EC 3.1.3.74
   Pyridoxamine 5'-phosphate + H2O -> Pyridoxamine + Phosphate  (cytoplasm)
   Genes: G_MEN5396236__46__1 [MEN5396236.1]
   Rhea 25135, 25138; KEGG R02494; MetaNetX MNXR100763

29. Pyridoxamine kinase, EC 2.7.1.35
   Pyridoxamine + ATP -> H+ + ADP + Pyridoxamine 5'-phosphate  (cytoplasm)
   Genes: G_MEN5399756__46__1 [MEN5399756.1]
   Rhea 25104, 25106; KEGG R02493; MetaNetX MNXR103357

30. Pyridoxal 5-phosphate phosphatase, EC 3.1.3.74
   Pyridoxal 5'-phosphate + H2O -> Phosphate + Pyridoxal  (cytoplasm)
   Genes: G_MEN5396236__46__1 [MEN5396236.1]
   Rhea 20536, 20535; KEGG R00173; MetaNetX MNXR103368

31. Pyridoxal kinase, EC 2.7.1.35
   ATP + Pyridoxal -> Pyridoxal 5'-phosphate + H+ + ADP  (cytoplasm)
   Genes: G_MEN5399756__46__1 [MEN5399756.1]
   Rhea 10225, 10227; KEGG R00174; MetaNetX MNXR103361

32. 8-amino-7-oxononanoate synthase, EC 2.3.1.47
   Pimeloyl-[acyl-carrier protein] + L-Alanine -> 8-Amino-7-oxononanoate + CO2 + Acyl carrier protein  (cytoplasm)
   Genes: G_MEN5400081__46__1 [MEN5400081.1]
   KEGG R10124; MetaNetX MNXR95855

33. Adenosylmethionine-8-amino-7-oxononanoate transaminase, EC 2.6.1.62
   S-Adenosyl-L-methionine + 8-Amino-7-oxononanoate <-> 7,8-Diaminononanoate + S-Adenosyl-4-methylthio-2-oxobutanoate  (cytoplasm)
   Genes: G_MEN5400082__46__1 [MEN5400082.1]
   Rhea 16863, 16861; KEGG R03231; MetaNetX MNXR95806

34. Dethiobiotin synthase, EC 6.3.3.3
   ATP + 7,8-Diaminononanoate + CO2 -> 3 H+ + ADP + Phosphate + Dethiobiotin  (cytoplasm)
   Rhea 15807, 15808; KEGG R03182; MetaNetX MNXR97180

35. Biotin synthase
   S-Adenosyl-L-methionine + [2Fe-2S] iron-sulfur cluster + Dethiobiotin -> H+ + L-Methionine + 5'-Deoxyadenosine + [2Fe-1S] desulfurated iron-sulfur cluster + Biotin  (cytoplasm)
   Genes: G_MEN5401232__46__1 [MEN5401232.1]
   MetaNetX MNXR96344

36. ISC [2Fe-2S] regeneration
   IscS with bound sulfur + [2Fe-1S] desulfurated iron-sulfur cluster + IscU scaffold protein -> IscU with bound [2Fe-2S] cluster + 4 H+ + IscS sulfur acceptor protein  (cytoplasm)
   Genes: G_MEN5397175__46__1 [MEN5397175.1] and G_MEN5397176__46__1 [MEN5397176.1]
   MetaNetX MNXR100766

37. ISC [2Fe-2S] Synthesis II
   IscU with bound [2Fe-2S] cluster + 2 IscS with bound sulfur + FADH2 + 2 Fe2+ -> 6 H+ + IscU with two bound [2Fe-2S] clusters + 2 IscS sulfur acceptor protein + FAD  (cytoplasm)
   Genes: G_MEN5397175__46__1 [MEN5397175.1] and G_MEN5397176__46__1 [MEN5397176.1]
   MetaNetX MNXR100768

38. ISC [4Fe-4S] Reduction
   2 H+ + FADH2 + IscU with two bound [2Fe-2S] clusters -> IscU with bound [4Fe-4S] cluster + FAD  (cytoplasm)
   Genes: G_MEN5397176__46__1 [MEN5397176.1]
   MetaNetX MNXR100770

39. ISC [4Fe-4S] Transfer
   4 H+ + IscU with bound [4Fe-4S] cluster -> IscU scaffold protein + [4Fe-4S] iron-sulfur cluster  (cytoplasm)
   Genes: G_MEN5397177__46__1 [MEN5397177.1] and G_MEN5397176__46__1 [MEN5397176.1]
   MetaNetX MNXR100771

40. Lipoate synthase
   Octanoate (protein bound) + H+ + NAD+ + 2 S-Adenosyl-L-methionine + [4Fe-4S] iron-sulfur cluster -> 2 L-Methionine + 2 5'-Deoxyadenosine + 2 Fe2+ + Lipoate (protein bound) + [2Fe-2S] iron-sulfur cluster + NADH  (cytoplasm)
   Genes: G_MEN5396130__46__1 [MEN5396130.1]
   MetaNetX MNXR101090

41. 5'-deoxyadenosine nuclosidase
   5'-Deoxyadenosine + H2O -> 5'-deoxyribose + Adenine  (cytoplasm)
   Rhea 29862, 29860; MetaNetX MNXR95069

42. Ferrochelatase, EC 4.99.1.1
   Protoporphyrin + Fe2+ -> 2 H+ + Protoheme  (cytoplasm)
   Genes: G_MEN5399804__46__1 [MEN5399804.1]
   Rhea 22585, 22586; KEGG R00310; MetaNetX MNXR99471

43. Heme O synthase, EC 2.5.1.-
   Farnesyl diphosphate + H2O + Protoheme -> Diphosphate + Heme O  (cytoplasm)
   Genes: G_MEN5401432__46__1 [MEN5401432.1]
   Rhea 28073, 28070; KEGG R07411; MetaNetX MNXR100596

44. Iron-sulfur cluster repair
   Fe2+ + [3Fe-4S] damaged iron-sulfur cluster -> [4Fe-4S] iron-sulfur cluster  (cytoplasm)
   MetaNetX MNXR99587

45. Iron-sulfur cluster damage (peroxide, spontaneous)
   2 H+ + Hydrogen peroxide + 2 [4Fe-4S] iron-sulfur cluster -> 2 Iron (Fe3+) + 2 H2O + 2 [3Fe-4S] damaged iron-sulfur cluster  (cytoplasm)
   Genes: none (spontaneous)
   MetaNetX MNXR99585

46. Fe(III) reduction
   FADH2 + 2 Iron (Fe3+) -> 2 H+ + 2 Fe2+ + FAD  (cytoplasm)
   Genes: G_MEN5400197__46__1 [MEN5400197.1]
   Rhea 30155, 30157; MetaNetX MNXR99524

47. ISC [2Fe-2S] Synthesis
   2 IscS with bound sulfur + FADH2 + 2 Fe2+ + IscU scaffold protein -> IscU with bound [2Fe-2S] cluster + 6 H+ + 2 IscS sulfur acceptor protein + FAD  (cytoplasm)
   Genes: G_MEN5397175__46__1 [MEN5397175.1] and G_MEN5397176__46__1 [MEN5397176.1]
   MetaNetX MNXR100767

48. ISC [2Fe-2S] Transfer
   IscU with bound [2Fe-2S] cluster + 4 H+ -> [2Fe-2S] iron-sulfur cluster + IscU scaffold protein  (cytoplasm)
   Genes: G_MEN5397177__46__1 [MEN5397177.1] and G_MEN5397176__46__1 [MEN5397176.1]
   MetaNetX MNXR100769

49. Sirohydrochlorin ferrochelatase, EC 4.99.1.4
   Fe2+ + Sirohydrochlorin -> 3 H+ + Siroheme  (cytoplasm)
   Genes: G_MEN5401258__46__1 [MEN5401258.1]
   Rhea 24360, 24361; KEGG R02864; MetaNetX MNXR104375

50. Iron-sulfur cluster damage (nitrous oxide, spontaneous)
   2 H+ + 2 Nitric oxide + 2 [4Fe-4S] iron-sulfur cluster -> Nitrous oxide + 2 Iron (Fe3+) + H2O + 2 [3Fe-4S] damaged iron-sulfur cluster  (cytoplasm)
   Genes: none (spontaneous)
   MetaNetX MNXR99586

51. SUF [2Fe-2S] regeneration
   SufSE with bound sulfur + ATP + H2O + [2Fe-1S] desulfurated iron-sulfur cluster + SufBCD scaffold complex -> 5 H+ + SufBCD with bound [2Fe-2S] cluster + ADP + Phosphate + SufSE sulfur acceptor complex  (cytoplasm)
   Genes: G_MEN5398017__46__1 [MEN5398017.1]
   MetaNetX MNXR104149

52. SUF [2Fe-2S] Transfer
   4 H+ + SufBCD with bound [2Fe-2S] cluster -> SufBCD scaffold complex + [2Fe-2S] iron-sulfur cluster  (cytoplasm)
   Genes: G_MEN5397177__46__1 [MEN5397177.1]
   MetaNetX MNXR104152

53. SUF Cysteine desulfuration
   L-Cysteine + SufSE sulfur acceptor complex -> SufSE with bound sulfur + L-Alanine  (cytoplasm)
   Genes: G_MEN5396467__46__1 [MEN5396467.1]
   MetaNetX MNXR104298

54. MoaD sulfuration (nadh, assumed)
   IscS with bound sulfur + MoaD Protein with bound AMP + NADH -> NAD+ + MoaD Protein with thiocarboxylate + AMP + IscS sulfur acceptor protein  (cytoplasm)
   Genes: G_MEN5397943__46__1 [MEN5397943.1] and G_MEN5397175__46__1 [MEN5397175.1]
   MetaNetX MNXR101682

55. Molybdopterin synthase
   Cyclic pyranopterin monophosphate + Copper + 2 MoaD Protein with thiocarboxylate -> 5 H+ + Molybdopterin + 2 MoaD Protein with carboxylate  (cytoplasm)
   Genes: G_MEN5398595__46__1 [MEN5398595.1]
   MetaNetX MNXR143253

56. Molybdopterin synthase sulfurylase
   H+ + ATP + MoaD Protein with carboxylate -> MoaD Protein with bound AMP + Diphosphate  (cytoplasm)
   Genes: G_MEN5396309__46__1 [MEN5396309.1]
   MetaNetX MNXR101736

57. Molybdopterin adenylyltransferase, EC 2.7.7.75
   H+ + Molybdopterin + ATP -> Adenylated molybdopterin + Diphosphate  (cytoplasm)
   Genes: G_MEN5401100__46__1 [MEN5401100.1]
   Rhea 31333, 31334; KEGG R09726; MetaNetX MNXR101730

58. Molybdenum cofactor synthase
   2 H+ + Adenylated molybdopterin + Molybdate -> Copper + H2O + AMP + Molybdenum cofactor  (cytoplasm)
   Genes: G_MEN5397946__46__1 [MEN5397946.1]
   MetaNetX MNXR138626

59. Bis-molybdenum cofactor synthase
   Adenylated molybdopterin + Molybdenum cofactor -> Bis-molybdenum cofactor + Copper + AMP  (cytoplasm)
   Genes: G_MEN5397946__46__1 [MEN5397946.1]
   MetaNetX MNXR138144

60. Bis-molybdopterin guanine dinucleotide synthase (single GDP)
   H+ + Bis-molybdenum cofactor + GTP -> Bis-molybdopterin mono-guanine dinucleotide + Diphosphate  (cytoplasm)
   Genes: (G_MEN5396701__46__1 [MEN5396701.1] and G_MEN5397947__46__1 [MEN5397947.1]) or G_MEN5397947__46__1 [MEN5397947.1]
   MetaNetX MNXR96315

61. Bis-molybdopterin guanine dinucleotide synthase
   H+ + Bis-molybdopterin mono-guanine dinucleotide + GTP -> Bis-molybdopterin guanine dinucleotide + Diphosphate  (cytoplasm)
   Genes: (G_MEN5396701__46__1 [MEN5396701.1] and G_MEN5397947__46__1 [MEN5397947.1]) or G_MEN5397947__46__1 [MEN5397947.1]
   MetaNetX MNXR96316

62. Molybdopterin guanine dinucleotide synthase
   H+ + GTP + Molybdenum cofactor -> Molybdopterin guanine dinucleotide + Diphosphate  (cytoplasm)
   Genes: (G_MEN5396701__46__1 [MEN5396701.1] and G_MEN5397947__46__1 [MEN5397947.1]) or G_MEN5397947__46__1 [MEN5397947.1]
   MetaNetX MNXR138629

63. Molybdopterin cytidine dinucleotide synthase
   H+ + CTP + Molybdenum cofactor -> Diphosphate + Molybdopterin cytosine dinucleotide  (cytoplasm)
   MetaNetX MNXR138625

64. Tungsten pterin cofactor synthase
   2 H+ + Adenylated molybdopterin + Tungstate -> Tungsten binding cofactor + Copper + H2O + AMP  (cytoplasm)
   Genes: G_MEN5397946__46__1 [MEN5397946.1]
   MetaNetX MNXR138920

65. Tungsten bispterin cofactor synthase
   Tungsten binding cofactor + Adenylated molybdopterin -> Tungsten bispterin cofactor + Copper + AMP  (cytoplasm)
   Genes: G_MEN5397946__46__1 [MEN5397946.1]
   MetaNetX MNXR138151

66. Tungsten bispterin guanine dinucleotide synthase (single GDP)
   H+ + Tungsten bispterin cofactor + GTP -> Diphosphate + Tungsten bispterin cofactor mono-guanine dinucleotide  (cytoplasm)
   Genes: (G_MEN5396701__46__1 [MEN5396701.1] and G_MEN5397947__46__1 [MEN5397947.1]) or G_MEN5397947__46__1 [MEN5397947.1]
   MetaNetX MNXR96356

67. Tungsten bispterin guanine dinucleotide synthase
   H+ + Tungsten bispterin cofactor mono-guanine dinucleotide + GTP -> Tungsten bispterin cofactor guanine dinucleotide + Diphosphate  (cytoplasm)
   Genes: (G_MEN5396701__46__1 [MEN5396701.1] and G_MEN5397947__46__1 [MEN5397947.1]) or G_MEN5397947__46__1 [MEN5397947.1]
   MetaNetX MNXR96357

68. Pyridoxine 5'-phosphate synthase
   NAD+ + O-Phospho-4-hydroxy-L-threonine + 1-deoxy-D-xylulose 5-phosphate -> H+ + Phosphate + Pyridoxine 5'-phosphate + 2 H2O + NADH + CO2  (cytoplasm)
   Genes: G_MEN5396474__46__1 [MEN5396474.1] and G_MEN5400067__46__1 [MEN5400067.1]
   MetaNetX MNXR102439

69. Pyridoxine 5'-phosphate oxidase (anaerboic
   NAD+ + Pyridoxine 5'-phosphate -> Pyridoxal 5'-phosphate + H+ + NADH  (cytoplasm)
   MetaNetX MNXR102437

70. Pyridoxine 5'-phosphate oxidase, EC 1.4.3.5
   O2 + Pyridoxine 5'-phosphate -> Pyridoxal 5'-phosphate + Hydrogen peroxide  (cytoplasm)
   Genes: G_MEN5398579__46__1 [MEN5398579.1]
   Rhea 15151, 15149; KEGG R00278; MetaNetX MNXR102438

71. Pyridoxine 5-phosphate phosphatase, EC 3.1.3.74
   Pyridoxine 5'-phosphate + H2O -> Pyridoxine + Phosphate  (cytoplasm)
   Genes: G_MEN5396236__46__1 [MEN5396236.1]
   Rhea 25114, 25113; KEGG R01911; MetaNetX MNXR102440

72. Pyridoxine kinase, EC 2.7.1.35
   Pyridoxine + ATP -> H+ + ADP + Pyridoxine 5'-phosphate  (cytoplasm)
   Genes: G_MEN5399756__46__1 [MEN5399756.1]
   Rhea 25111, 25110; KEGG R01909; MetaNetX MNXR103362

73. 1-deoxy-D-xylulose reductoisomerase, EC 1.1.1.267
   H+ + 1-deoxy-D-xylulose 5-phosphate + NADPH -> 2-C-methyl-D-erythritol 4-phosphate + NADP+  (cytoplasm)
   Genes: G_MEN5400534__46__1 [MEN5400534.1]
   Rhea 13720, 13717; KEGG R05688; MetaNetX MNXR97830

74. 2-C-methyl-D-erythritol 4-phosphate cytidylyltransferase, EC 2.7.7.60
   H+ + CTP + 2-C-methyl-D-erythritol 4-phosphate -> 4-(cytidine 5'-diphospho)-2-C-methyl-D-erythritol + Diphosphate  (cytoplasm)
   Genes: G_MEN5398699__46__1 [MEN5398699.1]
   Rhea 13430, 13429; KEGG R05633; MetaNetX MNXR96807

75. 4-(cytidine 5'-diphospho)-2-C-methyl-D-erythritol kinase, EC 2.7.1.148
   4-(cytidine 5'-diphospho)-2-C-methyl-D-erythritol + ATP -> H+ + 2-phospho-4-(cytidine 5'-diphospho)-2-C-methyl-D-erythritol + ADP  (cytoplasm)
   Genes: G_MEN5397821__46__1 [MEN5397821.1]
   Rhea 18437, 18440; KEGG R05634; MetaNetX MNXR96558

76. 2-C-methyl-D-erythritol 2,4-cyclodiphosphate synthase, EC 4.6.1.12
   2-phospho-4-(cytidine 5'-diphospho)-2-C-methyl-D-erythritol -> 2-C-methyl-D-erythritol 2,4-cyclodiphosphate + CMP  (cytoplasm)
   Genes: G_MEN5398700__46__1 [MEN5398700.1]
   Rhea 23864, 23867; KEGG R05637; MetaNetX MNXR101424

77. 2C-methyl-D-erythritol 2,4 cyclodiphosphate dehydratase
   2 Flavodoxin reduced + H+ + 2-C-methyl-D-erythritol 2,4-cyclodiphosphate -> H2O + 2 Flavodoxin semi oxidized + 1-hydroxy-2-methyl-2-(E)-butenyl 4-diphosphate  (cytoplasm)
   Genes: G_MEN5400216__46__1 [MEN5400216.1]
   MetaNetX MNXR101450

78. 1-hydroxy-2-methyl-2-(E)-butenyl 4-diphosphate reductase (dmpp), EC 1.17.1.2
   H+ + 1-hydroxy-2-methyl-2-(E)-butenyl 4-diphosphate + NADH -> NAD+ + H2O + Dimethylallyl diphosphate  (cytoplasm)
   Genes: G_MEN5396528__46__1 [MEN5396528.1]
   MetaNetX MNXR97524

79. Dimethylallyltranstransferase, EC 2.5.1.1
   Isopentenyl diphosphate + Dimethylallyl diphosphate -> Geranyl diphosphate + Diphosphate  (cytoplasm)
   Genes: G_MEN5396485__46__1 [MEN5396485.1] or G_MEN5396321__46__1 [MEN5396321.1]
   Rhea 22410, 22409; KEGG R01658; MetaNetX MNXR97512

80. Geranyltranstransferase, EC 2.5.1.10
   Geranyl diphosphate + Isopentenyl diphosphate -> Diphosphate + Farnesyl diphosphate  (cytoplasm)
   Genes: G_MEN5396485__46__1 [MEN5396485.1]
   Rhea 19361, 19364; KEGG R02003; MetaNetX MNXR99634

81. Undecaprenyl diphosphate synthase, EC 2.5.1.31
   Farnesyl diphosphate + 8 Isopentenyl diphosphate -> 8 Diphosphate + Undecaprenyl diphosphate  (cytoplasm)
   Genes: G_MEN5400532__46__1 [MEN5400532.1]
   MetaNetX MNXR105043

82. Octaprenyl pyrophosphate synthase, EC 2.5.1.90
   Farnesyl diphosphate + 5 Isopentenyl diphosphate -> All-trans-Octaprenyl diphosphate + 5 Diphosphate  (cytoplasm)
   Genes: G_MEN5396321__46__1 [MEN5396321.1]
   Rhea 27801, 27799; KEGG R09248; MetaNetX MNXR102153

83. Hydroxybenzoate octaprenyltransferase, EC 2.5.1.39
   4-Hydroxybenzoate + All-trans-Octaprenyl diphosphate -> Diphosphate + 3-Octaprenyl-4-hydroxybenzoate  (cytoplasm)
   Genes: G_MEN5396057__46__1 [MEN5396057.1]
   Rhea 27783, 27785; KEGG R05615; MetaNetX MNXR100566

84. Octaprenyl-hydroxybenzoate decarboxylase, EC 4.1.1.98
   H+ + 3-Octaprenyl-4-hydroxybenzoate -> 2-Octaprenylphenol + CO2  (cytoplasm)
   Genes: G_MEN5401069__46__1 [MEN5401069.1]
   Rhea 27778, 27780; KEGG R04986; MetaNetX MNXR102201

85. 2-Octaprenylphenol hydroxylase (anaerobic)
   NAD+ + 2 ATP + 2-Octaprenylphenol + 3 H2O -> 3 H+ + 2 ADP + 2 Phosphate + 2-Octaprenyl-6-hydroxyphenol + NADH  (cytoplasm)
   MetaNetX MNXR102204

86. 2-octaprenyl-6-hydroxyphenol methylase, EC 2.1.1.222
   S-Adenosyl-L-methionine + 2-Octaprenyl-6-hydroxyphenol -> H+ + S-Adenosyl-L-homocysteine + 2-Octaprenyl-6-methoxyphenol  (cytoplasm)
   Genes: G_MEN5396590__46__1 [MEN5396590.1]
   Rhea 27772, 27773; KEGG R04988; MetaNetX MNXR102170

87. 2-octaprenyl-6-methoxyphenol hydroxylase (NADPH)
   H+ + O2 + 2-Octaprenyl-6-methoxyphenol + NADPH -> NADP+ + H2O + 2-Octaprenyl-6-methoxy-1,4-benzoquinol  (cytoplasm)
   Genes: G_MEN5399852__46__1 [MEN5399852.1]

88. 2-Octaprenyl-6-methoxy-benzoquinol methylase, EC 2.1.1.201
   S-Adenosyl-L-methionine + 2-Octaprenyl-6-methoxy-1,4-benzoquinol -> H+ + S-Adenosyl-L-homocysteine + 2-Octaprenyl-3-methyl-6-methoxy- 1,4-benzoquinol  (cytoplasm)
   Genes: G_MEN5399208__46__1 [MEN5399208.1]
   Rhea 27774, 27777; MetaNetX MNXR115030

89. 2-Octaprenyl-3-methyl-6-methoxy-1,4-benzoquinol hydroxylase (NADPHl)
   H+ + O2 + NADPH + 2-Octaprenyl-3-methyl-6-methoxy- 1,4-benzoquinol -> NADP+ + 2-Octaprenyl-3-methyl-5-hydroxy-6-methoxy-1,4-benzoquinol + H2O  (cytoplasm)
   Genes: G_MEN5399332__46__1 [MEN5399332.1]

90. 3-Dimethylubiquinonol 3-methyltransferase, EC 2.1.1.64
   S-Adenosyl-L-methionine + 2-Octaprenyl-3-methyl-5-hydroxy-6-methoxy-1,4-benzoquinol -> H+ + Ubiquinol-8 + S-Adenosyl-L-homocysteine  (cytoplasm)
   Genes: G_MEN5396590__46__1 [MEN5396590.1]
   Rhea 28682, 28680; MetaNetX MNXR97527

91. 2-Octaprenylphenol hydroxylase (NADPH)
   H+ + O2 + 2-Octaprenylphenol + NADPH -> NADP+ + H2O + 2-Octaprenyl-6-hydroxyphenol  (cytoplasm)
   Genes: G_MEN5399332__46__1 [MEN5399332.1]

92. 1-hydroxy-2-methyl-2-(E)-butenyl 4-diphosphate reductase (ipdp), EC 1.17.1.2
   H+ + 1-hydroxy-2-methyl-2-(E)-butenyl 4-diphosphate + NADH -> NAD+ + H2O + Isopentenyl diphosphate  (cytoplasm)
   Genes: G_MEN5396528__46__1 [MEN5396528.1]
   MetaNetX MNXR100874

93. GTP cyclohydrolase II (25drapp), EC 3.5.4.25
   3 H2O + GTP -> 2 H+ + Diphosphate + Formate + 2,5-Diamino-6-(ribosylamino)-4-(3H)-pyrimidinone 5'-phosphate  (cytoplasm)
   Genes: G_MEN5397796__46__1 [MEN5397796.1]
   Rhea 23707, 23705; KEGG R00425; MetaNetX MNXR100455

94. Diaminohydroxyphosphoribosylaminopryrimidine deaminase (25drapp), EC 3.5.4.26
   H+ + H2O + 2,5-Diamino-6-(ribosylamino)-4-(3H)-pyrimidinone 5'-phosphate -> 5-Amino-6-(5'-phosphoribosylamino)uracil + Ammonium  (cytoplasm)
   Genes: G_MEN5398294__46__1 [MEN5398294.1]
   Rhea 21871, 21869; KEGG R03459; MetaNetX MNXR97435

95. 5-amino-6-(5-phosphoribosylamino)uracil reductase, EC 1.1.1.193
   H+ + 5-Amino-6-(5'-phosphoribosylamino)uracil + NADPH -> NADP+ + 5-Amino-6-(5'-phosphoribitylamino)uracil  (cytoplasm)
   Genes: G_MEN5398294__46__1 [MEN5398294.1]
   Rhea 17848, 17846; KEGG R03458; MetaNetX MNXR95898